Glycolysis / Gluconeogenesis in an organism or community that the file does not name
Subsystem of L_lactis_fbc_delGLUSx_delGLUSy (behzadk/ParaGEM), a genome-scale metabolic model of an organism or community that the file does not name. It holds 19 reactions and 30 genes.
The model file names no subsystems; reactions are grouped by the subsystem or pathway that their identifiers have in BiGG, VMH, KEGG or MetaCyc, so a group may be only a fragment of its pathway.

1. Alcohol dehydrogenase (ethanol, NADP), EC 1.1.1.1, 1.1.1.184, 1.1.1.2
   Ethanol + Nicotinamide adenine dinucleotide phosphate <-> Acetaldehyde + H+ + Nicotinamide adenine dinucleotide phosphate - reduced  (cytosol)
   Genes: AAK05647_1

2. Enolase, EC 4.2.1.11
   D-Glycerate 2-phosphate <-> H2O + Phosphoenolpyruvate  (cytosol)
   Genes: AAK04374_1 or AAK04742_1

3. Pyruvate kinase, EC 2.7.1.40
   ADP + H+ + Phosphoenolpyruvate -> ATP + Pyruvate  (cytosol)
   Genes: AAK05430_1

4. L-lactate dehydrogenase, EC 1.1.1.27
   L-Lactate + Nicotinamide adenine dinucleotide <-> H+ + Nicotinamide adenine dinucleotide - reduced + Pyruvate  (cytosol)
   Genes: AAK05226_1 or AAK05429_1

5. Pyruvate dehydrogenase, EC 2.3.1.12
   Coenzyme A + Nicotinamide adenine dinucleotide + Pyruvate -> Acetyl-CoA + CO2 + Nicotinamide adenine dinucleotide - reduced  (cytosol)
   Genes: (AAK04157_1 and AAK04158_1 and AAK04159_1) or (AAK04157_1 and AAK04158_1 and AAK04159_1 and AAK04160_1)

6. Glycine-cleavage complex, EC 1.8.1.4
   Nicotinamide adenine dinucleotide + Dihydrolipolprotein -> H+ + Nicotinamide adenine dinucleotide - reduced + Lipoylprotein  (cytosol)
   Genes: AAK04157_1

7. Phosphoglycerate mutase, EC 5.4.2.12
   D-Glycerate 2-phosphate <-> 3-Phospho-D-glycerate  (cytosol)
   Genes: AAK04434_1 or AAK05047_1 or AAK05812_1 or AAK05918_1 or AAK05974_1

8. Phosphoglycerate kinase, EC 2.7.2.3
   3-Phospho-D-glycerate + ATP <-> 3-Phospho-D-glyceroyl phosphate + ADP  (cytosol)
   Genes: AAK04343_1

9. Glyceraldehyde-3-phosphate dehydrogenase, EC 1.2.1.59
   Glyceraldehyde 3-phosphate + Nicotinamide adenine dinucleotide + Phosphate <-> 3-Phospho-D-glyceroyl phosphate + H+ + Nicotinamide adenine dinucleotide - reduced  (cytosol)
   Genes: AAK06344_1

10. Fructose-bisphosphate aldolase, EC 4.1.2.13
   D-Fructose 1,6-bisphosphate <-> Dihydroxyacetone phosphate + Glyceraldehyde 3-phosphate  (cytosol)
   Genes: AAK06007_1

11. Triose-phosphate isomerase, EC 5.3.1.1
   Dihydroxyacetone phosphate <-> Glyceraldehyde 3-phosphate  (cytosol)
   Genes: AAK05232_1

12. Fructose-bisphosphatase, EC 3.1.3.11
   D-Fructose 1,6-bisphosphate + H2O -> D-Fructose 6-phosphate + Phosphate  (cytosol)
   Genes: AAK04355_1

13. Phosphofructokinase, EC 2.7.1.11
   ATP + D-Fructose 6-phosphate -> ADP + D-Fructose 1,6-bisphosphate + H+  (cytosol)
   Genes: AAK05431_1

14. Glucose-6-phosphate isomerase, EC 5.3.1.9
   D-Glucose 6-phosphate <-> D-Fructose 6-phosphate  (cytosol)
   Genes: AAK06266_1

15. Glucose-6-phosphate phosphatase, EC 3.1.3.9
   D-Glucose 6-phosphate + H2O -> D-Glucose + Phosphate  (cytosol)
   Genes: AAK04169_1

16. Hexokinase (D-glucose:ATP), EC 2.7.1.2
   ATP + D-Glucose -> ADP + D-Glucose 6-phosphate + H+  (cytosol)
   Genes: AAK06121_1

17. Glycogen phosphorylase
   Glycogen + Phosphate -> D-Glucose 1-phosphate  (cytosol)
   Genes: AAK04798_1

18. Glucose-1-phosphate adenylyltransferase, EC 2.7.7.27
   ATP + D-Glucose 1-phosphate + H+ -> ADPglucose + Diphosphate  (cytosol)
   Genes: AAK04795_1 or AAK04796_1 or AAK05437_1

19. Glycogen synthase (ADPGlc), EC 2.4.1.21
   ADPglucose -> ADP + Glycogen + H+  (cytosol)
   Genes: AAK04797_1 or AAK05020_1

Genes: AAK05647_1, AAK04374_1, AAK04742_1, AAK06007_1, AAK04355_1, AAK04169_1, AAK06344_1, AAK04157_1, AAK04798_1, AAK04797_1, AAK05020_1, AAK04795_1, AAK04796_1, AAK05437_1, AAK06121_1, AAK05226_1, AAK05429_1, AAK04158_1, AAK04159_1, AAK04160_1, AAK05431_1, AAK06266_1, AAK04343_1, AAK04434_1, AAK05047_1, AAK05812_1, AAK05918_1, AAK05974_1, AAK05430_1, AAK05232_1